Fatty acid elongation in Enterococcus faecalis (strain ATCC 700802 / V583)
Subsystem of Path2Models BMID000000141416, a genome-scale metabolic model of Enterococcus faecalis (strain ATCC 700802 / V583). It holds 1 reaction and 1 gene.
The model assigns no subsystems; reactions are grouped by the KEGG pathway of their KEGG reaction, so a group may be only a fragment of its pathway. Arrows are two-way because the pipeline did not curate directions.

1. Palmitoyl-CoA hydrolase, EC 3.1.2.2, 3.1.2.22
   H2O + palmitoyl-CoA ⇌ H(+) + palmitate + CoA  (intracellular)
   Genes: MetaCyc_GHI1_2394_MONOMER
   KEGG R01274